agita_genomic (mishakula-group/Dechloromonas_agitata_GSM): ATP biosynthesis
Organism: an organism or community that the file does not name
3 reactions and 6 genes.

1. ATP phosphohydrolase, EC 7.1.2.2, 3.6.3.14
   H2O-c0 + ATP-c0 -> Phosphate-c0 + H+-c0 + ADP-c0  (cytosol)
   Genes: (NZ_KI912532_1_1004629_1003229 and NZ_KI912532_1_1007083_1005554) or NZ_KI912532_1_1418424_1419413 or NZ_KI912532_1_297616_298392 or NZ_KI912532_1_2990090_2991106 or NZ_KI912532_1_694196_692751

2. F(1)-ATPase, EC 7.1.2.2, 3.6.3.14
   Phosphate-c0 [cytosol] + ADP-c0 [cytosol] + 4 H+-e0 [extracellular] -> H2O-c0 [cytosol] + 3 H+-c0 [cytosol] + ATP-c0 [cytosol]
   Genes: NZ_KI912532_1_1004629_1003229 and NZ_KI912532_1_1007083_1005554

3. ATP synthase (three protons for one ATP), EC 7.1.2.2, 3.6.3.14
   H2O-c0 [cytosol] + 2 H+-c0 [cytosol] + ATP-c0 [cytosol] -> Phosphate-c0 [cytosol] + ADP-c0 [cytosol] + 3 H+-e0 [extracellular]
   Genes: NZ_KI912532_1_1004629_1003229 and NZ_KI912532_1_1007083_1005554

Genes: NZ_KI912532_1_1004629_1003229, NZ_KI912532_1_1007083_1005554, NZ_KI912532_1_1418424_1419413, NZ_KI912532_1_297616_298392, NZ_KI912532_1_2990090_2991106, NZ_KI912532_1_694196_692751